One subsystem of Path2Models BMID000000142213, a genome-scale metabolic model of Natrinema pellirubrum (strain DSM 15624 / JCM 10476 / NCIMB 786): 4 reactions and 6 genes.
The model assigns no subsystems; reactions are grouped by the KEGG pathway of their KEGG reaction, so a group may be only a fragment of its pathway. Arrows are two-way because the pipeline did not curate directions.

reaction | equation | compartment | EC | gene rule | PMID
3-Oxopropanoate:NAD+ oxidoreductase (decarboxylating, CoA-acetylating) | CoA + 3-oxopropanoate + NAD(+) <-> NADH(2-) + CO(2) + acetyl-CoA(4-) | intracellular | 1.2.1.-, 1.2.1.18, 1.2.1.27 | NATPE_RS08785 | -
3-Oxopropanoate:NADP+ oxidoreductase (decarboxylating, CoA-acetylating) | CO(2) + acetyl-CoA(4-) + NADPH <-> CoA + 3-oxopropanoate + NADP(+) | intracellular | 1.2.1.-, 1.2.1.18 | NATPE_RS08785 | -
beta-alanine:2-oxoglutarate aminotransferase | 3-oxopropanoate + L-glutamate <-> beta-alanine zwitterion + 2-oxoglutarate | intracellular | 2.6.1.19, 2.6.1.55 | NATPE_RS21175 or NATPE_RS08790 or NATPE_RS03780 or NATPE_RS08410 or NATPE_RS08420 | -
L-Alanine:3-oxopropanoate aminotransferase | 3-oxopropanoate + L-alanine zwitterion <-> beta-alanine zwitterion + pyruvate | intracellular | 2.6.1.18 | NATPE_RS03780 or NATPE_RS08410 or NATPE_RS08420 or NATPE_RS21175 or NATPE_RS08790 | -

Subsystem: beta-Alanine metabolism